One subsystem of Escherichia_27 (cgj-tang/MAMBO_MCMC_run), a genome-scale metabolic model of an organism or community that the file does not name: 18 reactions and 6 genes.
The model file names no subsystems; reactions are grouped by the subsystem or pathway that their identifiers have in BiGG, VMH, KEGG or MetaCyc, so a group may be only a fragment of its pathway.

- (S)-3-Hydroxytetradecanoyl-CoA ⇌ H2O + (2E)-Tetradecenoyl-CoA in the cytosol_0. (S)-3-Hydroxytetradecanoyl-CoA hydro-lyase (EC 4.2.1.17, 4.2.1.74), encoded by (kb|g.3210.peg.4298) or (kb|g.3210.peg.1854).
- Acetyl-CoA + Lauroyl-CoA ⇌ CoA + 3-Oxotetradecanoyl-CoA in the cytosol_0. Lauroyl-CoA:acetyl-CoA C-acyltransferase (EC 2.3.1.16), encoded by (kb|g.3210.peg.4379) or (kb|g.3210.peg.1368).
- NAD + (S)-3-Hydroxytetradecanoyl-CoA ⇌ NADH + H+ + 3-Oxotetradecanoyl-CoA in the cytosol_0. (S)-3-Hydroxytetradecanoyl-CoA:NAD+ oxidoreductase (EC 1.1.1.211, 1.1.1.35), encoded by unknown gene and ((kb|g.3210.peg.4298) or (kb|g.3210.peg.1854)).
- NAD + (S)-Hydroxydecanoyl-CoA ⇌ NADH + H+ + 3-Oxodecanoyl-CoA in the cytosol_0. (S)-Hydroxydecanoyl-CoA:NAD+ oxidoreductase (EC 1.1.1.211, 1.1.1.35), encoded by unknown gene and ((kb|g.3210.peg.4298) or (kb|g.3210.peg.1854)).
- Acetyl-CoA + Octanoyl-CoA ⇌ CoA + 3-Oxodecanoyl-CoA in the cytosol_0. Octanoyl-CoA:acetyl-CoA C-acyltransferase (EC 2.3.1.16), encoded by (kb|g.3210.peg.4379) or (kb|g.3210.peg.1368).
- (S)-Hydroxydecanoyl-CoA ⇌ H2O + (2E)-Decenoyl-CoA in the cytosol_0. (S)-Hydroxydecanoyl-CoA hydro-lyase (EC 4.2.1.17, 4.2.1.74), encoded by (kb|g.3210.peg.4298) or (kb|g.3210.peg.1854).
- (S)-3-Hydroxydodecanoyl-CoA ⇌ H2O + (2E)-Dodecenoyl-CoA in the cytosol_0. (S)-3-Hydroxydodecanoyl-CoA hydro-lyase (EC 4.2.1.17, 4.2.1.74), encoded by (kb|g.3210.peg.4298) or (kb|g.3210.peg.1854).
- Acetyl-CoA + Hexanoyl-CoA ⇌ CoA + 3-Oxooctanoyl-CoA in the cytosol_0. Hexanoyl-CoA:acetyl-CoA C-acyltransferase (EC 2.3.1.16), encoded by (kb|g.3210.peg.4379) or (kb|g.3210.peg.1368).
- NAD + (S)-Hydroxyoctanoyl-CoA ⇌ NADH + H+ + 3-Oxooctanoyl-CoA in the cytosol_0. (S)-Hydroxyoctanoyl-CoA:NAD+ oxidoreductase (EC 1.1.1.211, 1.1.1.35), encoded by unknown gene and ((kb|g.3210.peg.4298) or (kb|g.3210.peg.1854)).
- NAD + (S)-3-Hydroxyhexadecanoyl-CoA ⇌ NADH + H+ + 3-Oxopalmitoyl-CoA in the cytosol_0. (S)-3-Hydroxyhexadecanoyl-CoA:NAD+ oxidoreductase (EC 1.1.1.211, 1.1.1.35), encoded by unknown gene and ((kb|g.3210.peg.4298) or (kb|g.3210.peg.1854)).
- Acetyl-CoA + Myristoyl-CoA ⇌ CoA + 3-Oxopalmitoyl-CoA in the cytosol_0. myristoyl-CoA:acetylCoA C-myristoyltransferase (EC 2.3.1.155, 2.3.1.16), encoded by (kb|g.3210.peg.4379) or (kb|g.3210.peg.1368).
- NAD + (S)-3-Hydroxydodecanoyl-CoA ⇌ NADH + H+ + 3-Oxododecanoyl-CoA in the cytosol_0. (S)-3-Hydroxydodecanoyl-CoA:NAD+ oxidoreductase (EC 1.1.1.211, 1.1.1.35), encoded by unknown gene and ((kb|g.3210.peg.4298) or (kb|g.3210.peg.1854)).
- Acetyl-CoA + Decanoyl-CoA ⇌ CoA + 3-Oxododecanoyl-CoA in the cytosol_0. Decanoyl-CoA:acetyl-CoA C-acyltransferase (EC 2.3.1.16), encoded by (kb|g.3210.peg.4379) or (kb|g.3210.peg.1368).
- (S)-Hydroxyhexanoyl-CoA ⇌ H2O + (2E)-Hexenoyl-CoA in the cytosol_0. (S)-Hydroxyhexanoyl-CoA hydro-lyase (EC 4.2.1.-, 4.2.1.17, 4.2.1.74), encoded by (kb|g.3210.peg.4298) or (kb|g.3210.peg.1854).
- Acetyl-CoA + Butyryl-CoA ⇌ CoA + 3-Oxohexanoyl-CoA in the cytosol_0. Acetyl-CoA:acetyl-CoA C-acetyltransferase (EC 2.3.1.16, 2.3.1.9), encoded by ((kb|g.3210.peg.4379) or (kb|g.3210.peg.1368)) or ((kb|g.3210.peg.2289) or (kb|g.3210.peg.4379) or (kb|g.3210.peg.2444) or (kb|g.3210.peg.1368)).
- NAD + (S)-Hydroxyhexanoyl-CoA ⇌ NADH + H+ + 3-Oxohexanoyl-CoA in the cytosol_0. (S)-Hydroxyhexanoyl-CoA:NAD+ oxidoreductase (EC 1.1.1.211, 1.1.1.35), encoded by unknown gene and ((kb|g.3210.peg.4298) or (kb|g.3210.peg.1854)).
- (S)-3-Hydroxyhexadecanoyl-CoA ⇌ H2O + (2E)-Hexadecenoyl-CoA in the cytosol_0. (S)-3-Hydroxyhexadecanoyl-CoA hydro-lyase (EC 4.2.1.17, 4.2.1.74), encoded by (kb|g.3210.peg.4298) or (kb|g.3210.peg.1854).
- (S)-Hydroxyoctanoyl-CoA ⇌ H2O + (2E)-Octenoyl-CoA in the cytosol_0. (S)-Hydroxyoctanoyl-CoA hydro-lyase (EC 4.2.1.17, 4.2.1.74), encoded by (kb|g.3210.peg.4298) or (kb|g.3210.peg.1854).

Subsystem: Fatty acid elongation